Biosynthesis of secondary metabolites - Nitrosopumilus adriaticus (part 1 of 2)
KEGG pathway nin01110
Organism: Nitrosopumilus adriaticus (Prokaryotes > Archaea > Nitrososphaerota > Nitrosopumilus)
Derived from the reference map by orthology, which does not show that the pathway is active here.
Class: Pathway map

Valine/isoleucine biosynthesis, pyruvate => valine / 2-oxobutanoate => isoleucine (module M00019, complete in this genome)
Step 1: Pyruvate <=> (S)-2-Acetolactate. (S)-2-Acetolactate + CO2 <=> 2 Pyruvate (R00226, EC 2.2.1.6). Catalysed by acetolactate synthase I/II/III large subunit: ilvB (NADRNF5_0859), NADRNF5_1799; acetolactate synthase I/III small subunit: ilvH (NADRNF5_0860).
Step 2: (S)-2-Acetolactate <=> 3-Hydroxy-3-methyl-2-oxobutanoic acid (R05071, EC 1.1.1.86). Catalysed by ketol-acid reductoisomerase: ilvC (NADRNF5_1005).
Step 3: 3-Hydroxy-3-methyl-2-oxobutanoic acid <=> (R)-2,3-Dihydroxy-3-methylbutanoate. (R)-2,3-Dihydroxy-3-methylbutanoate + NADP+ <=> 3-Hydroxy-3-methyl-2-oxobutanoic acid + NADPH + H+ (R04440, EC 1.1.1.86). Catalysed by ketol-acid reductoisomerase: ilvC.
- Alternative to steps 2-3: (S)-2-Acetolactate => (R)-2,3-Dihydroxy-3-methylbutanoate. (R)-2,3-Dihydroxy-3-methylbutanoate + NADP+ <=> (S)-2-Acetolactate + NADPH + H+ (R04439, EC 1.1.1.86). Catalysed by ketol-acid reductoisomerase: ilvC.
Step 4: (R)-2,3-Dihydroxy-3-methylbutanoate <=> 3-Methyl-2-oxobutanoic acid. (R)-2,3-Dihydroxy-3-methylbutanoate <=> 3-Methyl-2-oxobutanoic acid + H2O (R04441, EC 4.2.1.9). Catalysed by dihydroxy-acid dehydratase: ilvD (NADRNF5_1165).
Step 5: 3-Methyl-2-oxobutanoic acid <=> L-Valine. L-Valine + 2-Oxoglutarate <=> 3-Methyl-2-oxobutanoic acid + L-Glutamate (R01214, EC 2.6.1.42). Catalysed by branched-chain amino acid aminotransferase: ilvE (NADRNF5_2000), ilvE (NADRNF5_2064).
Step 6: New starting compound: 2-Oxobutanoate <=> (S)-2-Aceto-2-hydroxybutanoate. Pyruvate + 2-Oxobutanoate <=> (S)-2-Aceto-2-hydroxybutanoate + CO2 (R08648, EC 2.2.1.6). Catalysed by acetolactate synthase I/II/III large subunit: ilvB, NADRNF5_1799; acetolactate synthase I/III small subunit: ilvH.
Step 7: (S)-2-Aceto-2-hydroxybutanoate <=> (R)-3-Hydroxy-3-methyl-2-oxopentanoate (R05069, EC 1.1.1.86). Catalysed by ketol-acid reductoisomerase: ilvC.
Step 8: (R)-3-Hydroxy-3-methyl-2-oxopentanoate <=> (R)-2,3-Dihydroxy-3-methylpentanoate. (R)-2,3-Dihydroxy-3-methylpentanoate + NADP+ <=> (R)-3-Hydroxy-3-methyl-2-oxopentanoate + NADPH + H+ (R05068, EC 1.1.1.86). Catalysed by ketol-acid reductoisomerase: ilvC.
Step 9: (R)-2,3-Dihydroxy-3-methylpentanoate <=> (S)-3-Methyl-2-oxopentanoic acid. (R)-2,3-Dihydroxy-3-methylpentanoate <=> (S)-3-Methyl-2-oxopentanoic acid + H2O (R05070, EC 4.2.1.9). Catalysed by dihydroxy-acid dehydratase: ilvD.
Step 10: (S)-3-Methyl-2-oxopentanoic acid <=> L-Isoleucine. L-Isoleucine + 2-Oxoglutarate <=> (S)-3-Methyl-2-oxopentanoic acid + L-Glutamate (R02199, EC 2.6.1.42). Catalysed by branched-chain amino acid aminotransferase: ilvE.

C5 isoprenoid biosynthesis, mevalonate pathway, archaea (module M00849, complete in this genome)
Step 1: Acetyl-CoA <=> Acetoacetyl-CoA. 2 Acetyl-CoA <=> CoA + Acetoacetyl-CoA (R00238, EC 2.3.1.9). Catalysed by acetyl-CoA C-acetyltransferase: NADRNF5_0249, NADRNF5_1222.
Step 2: Acetoacetyl-CoA + Acetyl-CoA <=> (S)-3-Hydroxy-3-methylglutaryl-CoA. (S)-3-Hydroxy-3-methylglutaryl-CoA + CoA <=> Acetyl-CoA + H2O + Acetoacetyl-CoA (R01978, EC 2.3.3.10). Catalysed by hydroxymethylglutaryl-CoA synthase: NADRNF5_1243.
Step 3: (S)-3-Hydroxy-3-methylglutaryl-CoA <=> (R)-Mevalonate. (R)-Mevalonate + CoA + 2 NAD+ <=> (S)-3-Hydroxy-3-methylglutaryl-CoA + 2 NADH + 2 H+ (R02081, EC 1.1.1.88). Catalysed by hydroxymethylglutaryl-CoA reductase: hmgA (NADRNF5_0331).
Step 4: (R)-Mevalonate <=> (R)-5-Phosphomevalonate. ATP + (R)-Mevalonate <=> ADP + (R)-5-Phosphomevalonate (R02245, EC 2.7.1.36). Catalysed by mevalonate kinase: mvk (NADRNF5_1937).
Step 5: (R)-5-Phosphomevalonate <=> trans-Anhydromevalonate 5-phosphate. (R)-5-Phosphomevalonate <=> trans-Anhydromevalonate 5-phosphate + H2O (R12894, EC 4.2.1.182). Catalysed by phosphomecalonate degydratase small subunit: NADRNF5_0013; phosphomecalonate degydratase large subunit: NADRNF5_0014.
Step 6: trans-Anhydromevalonate 5-phosphate <=> Isopentenyl phosphate. trans-Anhydromevalonate 5-phosphate <=> Isopentenyl phosphate + CO2 (R12895, EC 4.1.1.126). Catalysed by flavin prenyltransferase: NADRNF5_1306; anhydromevalonate phosphate decarboxylase: ubiD (NADRNF5_0289).
Step 7: From the product of step 3: (R)-Mevalonate <=> (R)-Mevalonate 3-phosphate. Reaction R10779. No gene is listed for this step.
Step 8: (R)-Mevalonate 3-phosphate <=> (R)-Mevalonate 3,5-bisphosphate. Reaction R10780. No gene is listed for this step.
Step 9: (R)-Mevalonate 3,5-bisphosphate <=> Isopentenyl phosphate. Reaction R10781. No gene is listed for this step.
Step 10: Isopentenyl phosphate <=> Isopentenyl diphosphate. ATP + Isopentenyl phosphate <=> ADP + Isopentenyl diphosphate (R10093, EC 2.7.4.26). Catalysed by isopentenyl phosphate kinase: NADRNF5_1938.
Step 11: Isopentenyl diphosphate <=> Dimethylallyl diphosphate (R01123, EC 5.3.3.2). Catalysed by isopentenyl-diphosphate Delta-isomerase: NADRNF5_1939.

Threonine biosynthesis, aspartate => homoserine => threonine (module M00018, complete in this genome)
Step 1: L-Aspartate <=> 4-Phospho-L-aspartate. ATP + L-Aspartate <=> ADP + 4-Phospho-L-aspartate (R00480, EC 2.7.2.4). Catalysed by aspartate kinase: NADRNF5_0115, NADRNF5_2066.
Step 2: 4-Phospho-L-aspartate <=> L-Aspartate 4-semialdehyde. L-Aspartate 4-semialdehyde + Orthophosphate + NADP+ <=> 4-Phospho-L-aspartate + NADPH + H+ (R02291, EC 1.2.1.11). Catalysed by aspartate-semialdehyde dehydrogenase: asd (NADRNF5_0306).
Step 3: L-Aspartate 4-semialdehyde <=> L-Homoserine. L-Homoserine + NAD+ <=> L-Aspartate 4-semialdehyde + NADH + H+ (R01773, EC 1.1.1.3). Catalysed by homoserine dehydrogenase: hom (NADRNF5_1446). Alternatively: L-Homoserine + NADP+ <=> L-Aspartate 4-semialdehyde + NADPH + H+ (R01775, EC 1.1.1.3). Catalysed by homoserine dehydrogenase: hom.
Step 4: L-Homoserine <=> O-Phospho-L-homoserine. ATP + L-Homoserine <=> ADP + O-Phospho-L-homoserine (R01771, EC 2.7.1.39). Catalysed by homoserine kinase: thrB (NADRNF5_0027).
Step 5: O-Phospho-L-homoserine <=> L-Threonine. O-Phospho-L-homoserine + H2O <=> L-Threonine + Orthophosphate (R01466, EC 4.2.3.1). Catalysed by threonine synthase: thrC (NADRNF5_0342), thrC (NADRNF5_1233).

Leucine biosynthesis, 2-oxoisovalerate => 2-oxoisocaproate (module M00432, complete in this genome)
Step 1: 3-Methyl-2-oxobutanoic acid + Acetyl-CoA <=> alpha-Isopropylmalate. alpha-Isopropylmalate + CoA <=> Acetyl-CoA + 3-Methyl-2-oxobutanoic acid + H2O (R01213, EC 2.3.3.13). Catalysed by 2-isopropylmalate synthase: leuA (NADRNF5_0861).
Step 2: alpha-Isopropylmalate <=> (2R,3S)-3-Isopropylmalate. alpha-Isopropylmalate <=> 2-Isopropylmaleate + H2O (R03968, EC 4.2.1.33). Catalysed by 3-isopropylmalate/(R)-2-methylmalate dehydratase large subunit: leuC (NADRNF5_1751), leuC (NADRNF5_1753); 3-isopropylmalate/(R)-2-methylmalate dehydratase small subunit: leuD (NADRNF5_1750), leuD (NADRNF5_1752). Then: (2R,3S)-3-Isopropylmalate <=> 2-Isopropylmaleate + H2O (R04001, EC 4.2.1.33). Catalysed by 3-isopropylmalate/(R)-2-methylmalate dehydratase large subunit: leuC; 3-isopropylmalate/(R)-2-methylmalate dehydratase small subunit: leuD.
Step 3: (2R,3S)-3-Isopropylmalate => 4-Methyl-2-oxopentanoate. (2R,3S)-3-Isopropylmalate + NAD+ <=> (2S)-2-Isopropyl-3-oxosuccinate + NADH + H+ (R04426, EC 1.1.1.85). Catalysed by 3-isopropylmalate dehydrogenase: leuB (NADRNF5_0862). Then: 4-Methyl-2-oxopentanoate + CO2 <=> (2S)-2-Isopropyl-3-oxosuccinate (R01652). Non-enzymatic.

dTDP-L-Rha biosynthesis, Glc-1P => dTDP-L-Rha (module M00793, complete in this genome)
Step 1: D-Glucose 1-phosphate <=> dTDP-glucose. dTTP + D-Glucose 1-phosphate <=> Diphosphate + dTDP-glucose (R02328, EC 2.7.7.24). Catalysed by glucose-1-phosphate thymidylyltransferase: NADRNF5_2141.
Step 2: dTDP-glucose <=> dTDP-4-oxo-6-deoxy-D-glucose. dTDP-glucose <=> dTDP-4-oxo-6-deoxy-D-glucose + H2O (R06513, EC 4.2.1.46). Catalysed by dTDP-glucose 4,6-dehydratase: rmlB (NADRNF5_2132).
Step 3: dTDP-4-oxo-6-deoxy-D-glucose <=> dTDP-4-dehydro-beta-L-rhamnose (R06514, EC 5.1.3.13). Catalysed by dTDP-4-dehydrorhamnose 3,5-epimerase: rmlC (NADRNF5_2131).
Step 4: dTDP-4-dehydro-beta-L-rhamnose <=> dTDP-L-rhamnose. dTDP-L-rhamnose + NADP+ <=> dTDP-4-dehydro-beta-L-rhamnose + NADPH + H+ (R02777, EC 1.1.1.133). Catalysed by dTDP-4-dehydrorhamnose reductase: NADRNF5_2133.

C10-C20 isoprenoid biosynthesis, bacteria (module M00364, complete in this genome)
Step 1: Dimethylallyl diphosphate + Isopentenyl diphosphate <=> Geranyl diphosphate. Dimethylallyl diphosphate + Isopentenyl diphosphate <=> Diphosphate + Geranyl diphosphate (R01658, EC 2.5.1.1). Catalysed by geranylgeranyl diphosphate synthase, type I: gds (NADRNF5_1940).
Step 2: Geranyl diphosphate + Isopentenyl diphosphate <=> trans,trans-Farnesyl diphosphate. Geranyl diphosphate + Isopentenyl diphosphate <=> Diphosphate + trans,trans-Farnesyl diphosphate (R02003, EC 2.5.1.10). Catalysed by geranylgeranyl diphosphate synthase, type I: gds.
Step 3: trans,trans-Farnesyl diphosphate + Isopentenyl diphosphate <=> Geranylgeranyl diphosphate. trans,trans-Farnesyl diphosphate + Isopentenyl diphosphate <=> Diphosphate + Geranylgeranyl diphosphate (R02061, EC 2.5.1.29). Catalysed by geranylgeranyl diphosphate synthase, type I: gds.

Histidine biosynthesis, PRPP => histidine (module M00026, partly present)
Step 1: 5-Phospho-alpha-D-ribose 1-diphosphate <=> 1-(5-Phospho-D-ribosyl)-ATP. 1-(5-Phospho-D-ribosyl)-ATP + Diphosphate <=> ATP + 5-Phospho-alpha-D-ribose 1-diphosphate (R01071, EC 2.4.2.17). Catalysed by ATP phosphoribosyltransferase: hisG (NADRNF5_0332).
Step 2: 1-(5-Phospho-D-ribosyl)-ATP <=> Phosphoribosyl-AMP. Reaction R04035. No gene is listed for this step.
Step 3: Phosphoribosyl-AMP <=> 5-(5-Phospho-D-ribosylaminoformimino)-1-(5-phosphoribosyl)-imidazole-4-carboxamide. Phosphoribosyl-AMP + H2O <=> 5-(5-Phospho-D-ribosylaminoformimino)-1-(5-phosphoribosyl)-imidazole-4-carboxamide (R04037, EC 3.5.4.19). Catalysed by phosphoribosyl-AMP cyclohydrolase: hisI (NADRNF5_0340).
Step 4: 5-(5-Phospho-D-ribosylaminoformimino)-1-(5-phosphoribosyl)-imidazole-4-carboxamide <=> N-(5'-Phospho-D-1'-ribulosylformimino)-5-amino-1-(5''-phospho-D-ribosyl)-4-imidazolecarboxamide (R04640, EC 5.3.1.16). Catalysed by phosphoribosylformimino-5-aminoimidazole carboxamide ribotide isomerase: hisA (NADRNF5_0338).
Step 5: N-(5'-Phospho-D-1'-ribulosylformimino)-5-amino-1-(5''-phospho-D-ribosyl)-4-imidazolecarboxamide <=> D-erythro-1-(Imidazol-4-yl)glycerol 3-phosphate. N-(5'-Phospho-D-1'-ribulosylformimino)-5-amino-1-(5''-phospho-D-ribosyl)-4-imidazolecarboxamide + L-Glutamine <=> D-erythro-1-(Imidazol-4-yl)glycerol 3-phosphate + 1-(5'-Phosphoribosyl)-5-amino-4-imidazolecarboxamide + L-Glutamate (R04558, EC 4.3.2.10). Catalysed by imidazole glycerol-phosphate synthase subunit HisF: hisF (NADRNF5_0339); imidazole glycerol-phosphate synthase subunit HisH: hisH (NADRNF5_0337).
Step 6: D-erythro-1-(Imidazol-4-yl)glycerol 3-phosphate <=> 3-(Imidazol-4-yl)-2-oxopropyl phosphate. D-erythro-1-(Imidazol-4-yl)glycerol 3-phosphate <=> 3-(Imidazol-4-yl)-2-oxopropyl phosphate + H2O (R03457, EC 4.2.1.19). Catalysed by imidazoleglycerol-phosphate dehydratase: hisB (NADRNF5_0336).
Step 7: 3-(Imidazol-4-yl)-2-oxopropyl phosphate <=> L-Histidinol phosphate. L-Histidinol phosphate + 2-Oxoglutarate <=> 3-(Imidazol-4-yl)-2-oxopropyl phosphate + L-Glutamate (R03243, EC 2.6.1.9). Catalysed by histidinol-phosphate aminotransferase: NADRNF5_0334.
Step 8: L-Histidinol phosphate <=> L-Histidinol. Reaction R03013. No gene is listed for this step.
Step 9: L-Histidinol <=> L-Histidinal. L-Histidinol + NAD+ <=> L-Histidinal + NADH + H+ (R03012, EC 1.1.1.23). Catalysed by histidinol dehydrogenase: hisD (NADRNF5_0333).
Step 10: L-Histidinal <=> L-Histidine. L-Histidinal + H2O + NAD+ <=> L-Histidine + NADH + H+ (R01163, EC 1.1.1.23). Catalysed by histidinol dehydrogenase: hisD.

Siroheme biosynthesis, glutamyl-tRNA => siroheme (module M00846, partly present)
Step 1: L-Glutamyl-tRNA(Glu) <=> (S)-4-Amino-5-oxopentanoate. L-Glutamyl-tRNA(Glu) + NADPH + H+ <=> (S)-4-Amino-5-oxopentanoate + tRNA(Glu) + NADP+ (R04109, EC 1.2.1.70). Catalysed by glutamyl-tRNA reductase: hemA (NADRNF5_1676), hemA (NADRNF5_1985).
Step 2: (S)-4-Amino-5-oxopentanoate <=> 5-Aminolevulinate. 5-Aminolevulinate <=> (S)-4-Amino-5-oxopentanoate (R02272, EC 5.4.3.8). Catalysed by glutamate-1-semialdehyde 2,1-aminomutase: hemL (NADRNF5_0925), hemL (NADRNF5_1698).
Step 3: 5-Aminolevulinate <=> Porphobilinogen. 2 5-Aminolevulinate <=> Porphobilinogen + 2 H2O (R00036, EC 4.2.1.24). Catalysed by porphobilinogen synthase: hemB (NADRNF5_1677).
Step 4: Porphobilinogen <=> Hydroxymethylbilane. Reaction R00084. No gene is listed for this step.
Step 5: Hydroxymethylbilane <=> Uroporphyrinogen III. Hydroxymethylbilane <=> Uroporphyrinogen III + H2O (R03165, EC 4.2.1.75). Catalysed by uroporphyrinogen-III synthase: NADRNF5_1695.
Step 6: Uroporphyrinogen III <=> Precorrin 2. 2 S-Adenosyl-L-methionine + Uroporphyrinogen III <=> 2 S-Adenosyl-L-homocysteine + Precorrin 2 (R03194, EC 2.1.1.107). Catalysed by uroporphyrin-III C-methyltransferase: NADRNF5_1696.
Step 7: Precorrin 2 <=> Sirohydrochlorin. Precorrin 2 + NAD+ <=> Sirohydrochlorin + NADH + H+ (R03947, EC 1.3.1.76). Catalysed by precorrin-2 dehydrogenase: NADRNF5_1675.
Step 8: Sirohydrochlorin <=> Siroheme. Reaction R02864. No gene is listed for this step.

Shikimate pathway, phosphoenolpyruvate + erythrose-4P => chorismate (module M00022, partly present)
Step 1: Phosphoenolpyruvate + D-Erythrose 4-phosphate <=> 2-Dehydro-3-deoxy-D-arabino-heptonate 7-phosphate. Reaction R01826. No gene is listed for this step.
Step 2: 2-Dehydro-3-deoxy-D-arabino-heptonate 7-phosphate <=> 3-Dehydroquinate. Reaction R03083. No gene is listed for this step.
Step 3: 3-Dehydroquinate <=> 3-Dehydroshikimate. 3-Dehydroquinate <=> 3-Dehydroshikimate + H2O (R03084, EC 4.2.1.10). Catalysed by 3-dehydroquinate dehydratase I: aroD (NADRNF5_1627).
Step 4: 3-Dehydroshikimate <=> Shikimate. Shikimate + NADP+ <=> 3-Dehydroshikimate + NADPH + H+ (R02413, EC 1.1.1.25). Catalysed by shikimate dehydrogenase: aroE (NADRNF5_1628).
Step 5: Shikimate <=> Shikimate 3-phosphate. ATP + Shikimate <=> ADP + Shikimate 3-phosphate (R02412, EC 2.7.1.71). Catalysed by shikimate kinase: aroK (NADRNF5_1629).
Step 6: Shikimate 3-phosphate <=> 5-O-(1-Carboxyvinyl)-3-phosphoshikimate. Phosphoenolpyruvate + Shikimate 3-phosphate <=> Orthophosphate + 5-O-(1-Carboxyvinyl)-3-phosphoshikimate (R03460, EC 2.5.1.19). Catalysed by 3-phosphoshikimate 1-carboxyvinyltransferase: aroA (NADRNF5_1630).
Step 7: 5-O-(1-Carboxyvinyl)-3-phosphoshikimate <=> Chorismate. 5-O-(1-Carboxyvinyl)-3-phosphoshikimate <=> Chorismate + Orthophosphate (R01714, EC 4.2.3.5). Catalysed by chorismate synthase: aroC (NADRNF5_1633).

Tryptophan biosynthesis, chorismate => tryptophan (module M00023, partly present)
Step 1: Chorismate <=> Anthranilate. Chorismate + Ammonia <=> Anthranilate + Pyruvate + H2O (R00985, EC 4.1.3.27). Catalysed by anthranilate synthase component I: trpE (NADRNF5_1095); anthranilate synthase component II: trpG (NADRNF5_1094). Alternatively: Chorismate + L-Glutamine <=> Anthranilate + Pyruvate + L-Glutamate (R00986, EC 4.1.3.27). Catalysed by anthranilate synthase component I: trpE; anthranilate synthase component II: trpG.
Step 2: Anthranilate <=> N-(5-Phospho-D-ribosyl)anthranilate. N-(5-Phospho-D-ribosyl)anthranilate + Diphosphate <=> Anthranilate + 5-Phospho-alpha-D-ribose 1-diphosphate (R01073, EC 2.4.2.18). Catalysed by anthranilate phosphoribosyltransferase: trpD (NADRNF5_1092).
Step 3: N-(5-Phospho-D-ribosyl)anthranilate <=> 1-(2-Carboxyphenylamino)-1-deoxy-D-ribulose 5-phosphate. Reaction R03509. No gene is listed for this step.
Step 4: 1-(2-Carboxyphenylamino)-1-deoxy-D-ribulose 5-phosphate <=> Indoleglycerol phosphate. 1-(2-Carboxyphenylamino)-1-deoxy-D-ribulose 5-phosphate <=> Indoleglycerol phosphate + CO2 + H2O (R03508, EC 4.1.1.48). Catalysed by indole-3-glycerol phosphate synthase: trpC (NADRNF5_1091).
Step 5: Indoleglycerol phosphate <=> L-Tryptophan. L-Serine + Indoleglycerol phosphate <=> L-Tryptophan + D-Glyceraldehyde 3-phosphate + H2O (R02722, EC 4.2.1.20). Catalysed by tryptophan synthase alpha chain: trpA (NADRNF5_1089); tryptophan synthase beta chain: trpB (NADRNF5_1090).

Ornithine-ammonia cycle (module M00978, partly present)
Step 1: Ammonia <=> L-Glutamine. ATP + L-Glutamate + Ammonia <=> ADP + Orthophosphate + L-Glutamine (R00253, EC 6.3.1.2). Catalysed by glutamine synthetase: glnA (NADRNF5_0077), glnA (NADRNF5_0529).
Step 2: L-Glutamine <=> Carbamoyl phosphate. 2 ATP + L-Glutamine + HCO3- + H2O <=> 2 ADP + Orthophosphate + L-Glutamate + Carbamoyl phosphate (R00575, EC 6.3.5.5). Catalysed by carbamoyl-phosphate synthase large subunit: carB (NADRNF5_0850); carbamoyl-phosphate synthase small subunit: carA (NADRNF5_0849).
Step 3: Carbamoyl phosphate <=> L-Citrulline. Carbamoyl phosphate + L-Ornithine <=> Orthophosphate + L-Citrulline (R01398, EC 2.1.3.3). Catalysed by ornithine carbamoyltransferase: argF (NADRNF5_1782).
Step 4: L-Citrulline <=> N-(L-Arginino)succinate. ATP + L-Citrulline + L-Aspartate <=> AMP + Diphosphate + N-(L-Arginino)succinate (R01954, EC 6.3.4.5). Catalysed by argininosuccinate synthase: argG (NADRNF5_0670).
Step 5: N-(L-Arginino)succinate <=> L-Arginine. N-(L-Arginino)succinate <=> Fumarate + L-Arginine (R01086, EC 4.3.2.1). Catalysed by argininosuccinate lyase: argH (NADRNF5_1987).
Step 6: L-Arginine <=> CO2 + Ammonia. Reaction R13308. No gene is listed for this step.

Glyoxylate cycle (module M00012, partly present)
Step 1: Acetyl-CoA + Oxaloacetate <=> Citrate. Citrate + CoA <=> Acetyl-CoA + H2O + Oxaloacetate (R00351, EC 2.3.3.1, 2.3.3.5). Catalysed by citrate synthase: gltA (NADRNF5_0840).
Step 2: Citrate <=> cis-Aconitate. Citrate <=> cis-Aconitate + H2O (R01325, EC 4.2.1.3). Catalysed by aconitate hydratase: aco (NADRNF5_0415).
Step 3: cis-Aconitate <=> Isocitrate. Isocitrate <=> cis-Aconitate + H2O (R01900, EC 4.2.1.3). Catalysed by aconitate hydratase: aco.
Step 4: Isocitrate <=> Glyoxylate. Reaction R00479. No gene is listed for this step.
Step 5: Acetyl-CoA + Glyoxylate => (S)-Malate. Reaction R00472 or R00473 then R10612. No gene is listed for this step.
Step 6: (S)-Malate <=> Oxaloacetate. (S)-Malate + NAD+ <=> Oxaloacetate + NADH + H+ (R00342, EC 1.1.1.37). Catalysed by malate dehydrogenase: NADRNF5_1476, mdh (NADRNF5_1914).

Further reactions
- L-Glutamate <=> L-Glutamyl-tRNA(Glu). tRNA(Glu) + L-Glutamate + ATP <=> L-Glutamyl-tRNA(Glu) + Diphosphate + AMP (R05578, EC 6.1.1.17). Catalysed by glutamyl-tRNA synthetase: gltX (NADRNF5_1941).
- 2-Phosphoglycolate <=> Glycolate. 2-Phosphoglycolate + H2O <=> Glycolate + Orthophosphate (R01334, EC 3.1.3.18). Catalysed by phosphoglycolate phosphatase: NADRNF5_1465.
- Glycolate + Oxygen <=> Glyoxylate + Hydrogen peroxide (R00475, EC 1.1.3.15). Catalysed by glycolate dehydrogenase FAD-linked subunit: NADRNF5_1396.
- Glycine <=> L-Serine. 5,10-Methylenetetrahydrofolate + Glycine + H2O <=> Tetrahydrofolate + L-Serine (R00945, EC 2.1.2.1). Catalysed by glycine hydroxymethyltransferase: glyA (NADRNF5_0074).
- Hydroxypyruvate <=> D-Glycerate. D-Glycerate + NAD+ <=> Hydroxypyruvate + NADH + H+ (R01388, EC 1.1.1.26). Catalysed by glyoxylate reductase: NADRNF5_1764.
- D-Ribulose 5-phosphate <=> L-3,4-Dihydroxybutan-2-one 4-phosphate. D-Ribulose 5-phosphate <=> L-3,4-Dihydroxybutan-2-one 4-phosphate + Formate (R07281, EC 4.1.99.12). Catalysed by 3,4-dihydroxy 2-butanone 4-phosphate synthase: ribB (NADRNF5_0268).
- 5-Amino-6-(1-D-ribitylamino)uracil + L-3,4-Dihydroxybutan-2-one 4-phosphate <=> 6,7-Dimethyl-8-(D-ribityl)lumazine. 5-Amino-6-(1-D-ribitylamino)uracil + L-3,4-Dihydroxybutan-2-one 4-phosphate <=> 6,7-Dimethyl-8-(D-ribityl)lumazine + 2 H2O + Orthophosphate (R04457, EC 2.5.1.78). Catalysed by 6,7-dimethyl-8-ribityllumazine synthase: ribH (NADRNF5_0269).
- 6,7-Dimethyl-8-(D-ribityl)lumazine <=> Riboflavin. 2 6,7-Dimethyl-8-(D-ribityl)lumazine <=> Riboflavin + 5-Amino-6-(1-D-ribitylamino)uracil (R00066, EC 2.5.1.9). Catalysed by riboflavin synthase: ribE (NADRNF5_0267).
- FMN <=> FAD. ATP + FMN <=> Diphosphate + FAD (R00161, EC 2.7.7.2). Catalysed by FAD synthetase: NADRNF5_0658.
- 1,4-Dihydroxy-2-naphthoate + all-trans-Polyprenyl diphosphate <=> Demethylmenaquinol. all-trans-Polyprenyl diphosphate + 1,4-Dihydroxy-2-naphthoate <=> Demethylmenaquinol + Diphosphate + CO2 (R10757, EC 2.5.1.74). Catalysed by 1,4-dihydroxy-2-naphthoate polyprenyltransferase: NADRNF5_1055.
- Demethylmenaquinol <=> Menaquinol. Demethylmenaquinol + S-Adenosyl-L-methionine <=> Menaquinol + S-Adenosyl-L-homocysteine (R09736, EC 2.1.1.163). Catalysed by demethylmenaquinone methyltransferase / 2-methoxy-6-polyprenyl-1,4-benzoquinol methylase: NADRNF5_0623.
- 4-Hydroxy-3-polyprenylbenzoate <=> 2-Polyprenylphenol. 2-Polyprenylphenol + CO2 <=> 4-Hydroxy-3-polyprenylbenzoate (R04985, EC 4.1.1.98). Catalysed by 4-hydroxy-3-polyprenylbenzoate decarboxylase: NADRNF5_1623; flavin prenyltransferase: NADRNF5_1306.
- 2-Methoxy-6-all-trans-polyprenyl-1,4-benzoquinol <=> 5-Methoxy-2-methyl-3-(all-trans-polyprenyl)benzene-1,4-diol. S-Adenosyl-L-methionine + 2-Methoxy-6-all-trans-polyprenyl-1,4-benzoquinol <=> S-Adenosyl-L-homocysteine + 5-Methoxy-2-methyl-3-(all-trans-polyprenyl)benzene-1,4-diol (R09737, EC 2.1.1.201). Catalysed by demethylmenaquinone methyltransferase / 2-methoxy-6-polyprenyl-1,4-benzoquinol methylase: NADRNF5_0623.
- D-Fructose 6-phosphate <=> D-Mannose 6-phosphate. D-Mannose 6-phosphate <=> D-Fructose 6-phosphate (R00772, EC 5.3.1.8). Catalysed by glucose/mannose-6-phosphate isomerase: NADRNF5_2113.
- D-Mannose 6-phosphate <=> D-Mannose 1-phosphate (R01818, EC 5.4.2.8). Catalysed by phosphomannomutase / phosphoglucomutase: NADRNF5_2036.
